# Carbon metabolism - Augochlora pura
KEGG pathway apur01200
Organism: Augochlora pura (Eukaryotes > Animals > Insects > Hymenoptera)
Projected from a reference pathway through KEGG orthologs, so not all of it need apply to this organism.
Only part of this genome's gene assignments is listed here.
Class: Pathway map

Carbon metabolism is the most basic aspect of life. This map presents an overall view of central carbon metabolism, where the number of carbons is shown for each compound denoted by a circle, excluding a cofactor (CoA, CoM, THF, or THMPT) that is replaced by an asterisk. The map contains carbon utilization pathways of glycolysis (map00010), pentose phosphate pathway (map00030), and citrate cycle (map00020), and six known carbon fixation pathways (map00710 and map00720) as well as some pathways of methane metabolism (map00680). The six carbon fixation pathways are: (1) reductive pentose phosphate cycle (Calvin cycle) in plants and cyanobacteria that perform oxygenic photosynthesis, (2) reductive citrate cycle in photosynthetic green sulfur bacteria and some chemolithoautotrophs, (3) 3-hydroxypropionate bi-cycle in photosynthetic green nonsulfur bacteria, two variants of 4-hydroxybutyrate pathways in Crenarchaeota called (4) hydroxypropionate-hydroxybutyrate cycle and (5) dicarboxylate-hydroxybutyrate cycle, and (6) reductive acetyl-CoA pathway in methanogenic bacteria.

Pentose phosphate pathway, oxidative phase, glucose-6P => ribulose-5P (module M00006, complete in this genome):
(1) beta-D-Glucose 6-phosphate => D-Glucono-1,5-lactone 6-phosphate. beta-D-Glucose 6-phosphate + NADP+ <=> D-Glucono-1,5-lactone 6-phosphate + NADPH + H+ (R02736, EC 1.1.1.363, 1.1.1.49). Catalysed by glucose-6-phosphate 1-dehydrogenase: Zw (144476294). Alternatively: beta-D-Glucose 6-phosphate + NAD+ <=> D-Glucono-1,5-lactone 6-phosphate + NADH + H+ (R10907, EC 1.1.1.363). Catalysed by glucose-6-phosphate 1-dehydrogenase: Zw.
(2) D-Glucono-1,5-lactone 6-phosphate => 6-Phospho-D-gluconate. D-Glucono-1,5-lactone 6-phosphate + H2O <=> 6-Phospho-D-gluconate (R02035, EC 3.1.1.31). Catalysed by 6-phosphogluconolactonase: Pgls (144471918).
(3) 6-Phospho-D-gluconate => D-Ribulose 5-phosphate. 6-Phospho-D-gluconate + NADP+ <=> D-Ribulose 5-phosphate + CO2 + NADPH + H+ (R01528, EC 1.1.1.44). Catalysed by 6-phosphogluconate dehydrogenase: Pgd (144477296). Alternatively: 6-Phospho-D-gluconate + NAD+ <=> D-Ribulose 5-phosphate + CO2 + NADH + H+ (R10221, EC 1.1.1.343). Catalysed by 6-phosphogluconate dehydrogenase: Pgd.

Citrate cycle, first carbon oxidation, oxaloacetate => 2-oxoglutarate (module M00010, complete in this genome):
(1) Oxaloacetate + Acetyl-CoA <=> Citrate. Reaction R00351.
(2) Citrate => Isocitrate. Reaction R01325 then R01900 or R01324.
(3) Isocitrate => 2-Oxoglutarate. Isocitrate + NADP+ <=> Oxalosuccinate + NADPH + H+ (R01899, EC 1.1.1.42). Catalysed by isocitrate dehydrogenase: Idh (144474680). Then: Oxalosuccinate <=> 2-Oxoglutarate + CO2 (R00268, EC 1.1.1.42). Catalysed by isocitrate dehydrogenase: Idh. Alternatively: Isocitrate + NADP+ <=> 2-Oxoglutarate + CO2 + NADPH + H+ (R00267, EC 1.1.1.42). Catalysed by isocitrate dehydrogenase: Idh. Alternatively: Isocitrate + NAD+ <=> 2-Oxoglutarate + CO2 + NADH + H+ (R00709, EC 1.1.1.41). Catalysed by isocitrate dehydrogenase (NAD+): Idh3b (144476182), Idh3g (144477222), Idh3a (144478523).

Glycolysis (Embden-Meyerhof pathway), glucose => pyruvate (module M00001, partly present):
(1) alpha-D-Glucose => alpha-D-Glucose 6-phosphate. ATP + alpha-D-Glucose <=> ADP + alpha-D-Glucose 6-phosphate (R01786, EC 2.7.1.1). Catalysed by hexokinase: 144469481, Hex-a (144477719).
(2) alpha-D-Glucose 6-phosphate <=> D-Fructose 6-phosphate. Reaction R13199.
(3) D-Fructose 6-phosphate => D-Fructose 1,6-bisphosphate. ATP + D-Fructose 6-phosphate <=> ADP + D-Fructose 1,6-bisphosphate (R00756, EC 2.7.1.11). Catalysed by 6-phosphofructokinase 1: Pfk (144471447).
(4) D-Fructose 1,6-bisphosphate <=> Glycerone phosphate + D-Glyceraldehyde 3-phosphate (R01068, EC 4.1.2.13). Catalysed by fructose-bisphosphate aldolase, class I: Ald1 (144472178).
(5) Glycerone phosphate <=> D-Glyceraldehyde 3-phosphate. D-Glyceraldehyde 3-phosphate <=> Glycerone phosphate (R01015, EC 5.3.1.1). Catalysed by triosephosphate isomerase (TIM): Tpi (144477081).
(6) D-Glyceraldehyde 3-phosphate <=> 3-Phospho-D-glyceroyl phosphate. D-Glyceraldehyde 3-phosphate + Orthophosphate + NAD+ <=> 3-Phospho-D-glyceroyl phosphate + NADH + H+ (R01061, EC 1.2.1.12). Catalysed by glyceraldehyde 3-phosphate dehydrogenase (phosphorylating): 144471764.
(7) 3-Phospho-D-glyceroyl phosphate <=> 3-Phospho-D-glycerate. ATP + 3-Phospho-D-glycerate <=> ADP + 3-Phospho-D-glyceroyl phosphate (R01512, EC 2.7.2.3). Catalysed by phosphoglycerate kinase: Pgk (144477255).
(8) 3-Phospho-D-glycerate <=> 2-Phospho-D-glycerate. 2-Phospho-D-glycerate <=> 3-Phospho-D-glycerate (R01518, EC 5.4.2.11). Catalysed by 2,3-bisphosphoglycerate-dependent phosphoglycerate mutase: Pglym78 (144467805).
(9) 2-Phospho-D-glycerate <=> Phosphoenolpyruvate. Reaction R00658.
(10) Phosphoenolpyruvate => Pyruvate. ATP + Pyruvate <=> ADP + Phosphoenolpyruvate (R00200, EC 2.7.1.40). Catalysed by pyruvate kinase: 144469760.

Citrate cycle (TCA cycle, Krebs cycle) (module M00009, partly present):
(1) Acetyl-CoA + Oxaloacetate <=> Citrate. Reaction R00351.
(2) Citrate => Isocitrate. Reaction R01325 then R01900 or R01324.
(3) Isocitrate => 2-Oxoglutarate. Reaction R01899 (Idh), as in step 3 of module M00010. Then: Reaction R00268 (Idh), as in step 3 of module M00010. Alternatively: Reaction R00267 (Idh), as in step 3 of module M00010. Alternatively: Reaction R00709 (Idh3b, Idh3g, Idh3a), as in step 3 of module M00010.
(4) 2-Oxoglutarate + Enzyme N6-(lipoyl)lysine => [Dihydrolipoyllysine-residue succinyltransferase] S-succinyldihydrolipoyllysine. 2-Oxoglutarate + Thiamin diphosphate <=> 3-Carboxy-1-hydroxypropyl-ThPP + CO2 (R00621, EC 1.2.4.2). Catalysed by 2-oxoglutarate dehydrogenase E1 component: Nc73ef (144471815). Then: 3-Carboxy-1-hydroxypropyl-ThPP + Enzyme N6-(lipoyl)lysine <=> [Dihydrolipoyllysine-residue succinyltransferase] S-succinyldihydrolipoyllysine + Thiamin diphosphate (R03316, EC 1.2.4.2). Catalysed by 2-oxoglutarate dehydrogenase E1 component: Nc73ef. Alternatively: 2-Oxoglutarate + Enzyme N6-(lipoyl)lysine <=> [Dihydrolipoyllysine-residue succinyltransferase] S-succinyldihydrolipoyllysine + CO2 (R01700, EC 1.2.4.2). Catalysed by 2-oxoglutarate dehydrogenase E1 component: Nc73ef.
(5) [Dihydrolipoyllysine-residue succinyltransferase] S-succinyldihydrolipoyllysine => Succinyl-CoA + Enzyme N6-(dihydrolipoyl)lysine. Reaction R02570.
(6) Enzyme N6-(dihydrolipoyl)lysine => Enzyme N6-(lipoyl)lysine. Enzyme N6-(dihydrolipoyl)lysine + NAD+ <=> Enzyme N6-(lipoyl)lysine + NADH + H+ (R07618, EC 1.8.1.4). Catalysed by dihydrolipoyl dehydrogenase: 144476989.
(7) Succinyl-CoA <=> Succinate. GTP + Succinate + CoA <=> GDP + Orthophosphate + Succinyl-CoA (R00432, EC 6.2.1.4). Catalysed by succinyl-CoA synthetase alpha subunit: Scsalpha1 (144469930); succinyl-CoA synthetase beta subunit: 144473997. Alternatively: ITP + Succinate + CoA <=> IDP + Orthophosphate + Succinyl-CoA (R00727, EC 6.2.1.4). Catalysed by succinyl-CoA synthetase alpha subunit: Scsalpha1; succinyl-CoA synthetase beta subunit: 144473997.
(8) Succinate <=> Fumarate. Reaction R02164.
(9) Fumarate <=> (S)-Malate. (S)-Malate <=> Fumarate + H2O (R01082, EC 4.2.1.2). Catalysed by fumarate hydratase, class II: 144471821.
(10) (S)-Malate <=> Oxaloacetate. (S)-Malate + NAD+ <=> Oxaloacetate + NADH + H+ (R00342, EC 1.1.1.37). Catalysed by malate dehydrogenase: Mdh1 (144470487); malate dehydrogenase: Mdh2 (144470373).

Further reactions:
D-Erythrose 4-phosphate + Glycerone phosphate => Sedoheptulose 1,7-bisphosphate. Sedoheptulose 1,7-bisphosphate <=> Glycerone phosphate + D-Erythrose 4-phosphate (R01829, EC 4.1.2.13). Catalysed by fructose-bisphosphate aldolase, class I: Ald1.
D-Ribose 5-phosphate <=> D-Ribulose 5-phosphate (R01056, EC 5.3.1.6). Catalysed by ribose 5-phosphate isomerase A: Rpi (144468195).
Pyruvate => Oxaloacetate. ATP + Pyruvate + HCO3- <=> ADP + Orthophosphate + Oxaloacetate (R00344, EC 6.4.1.1). Catalysed by pyruvate carboxylase: Pcb (144470265).
Glycine => Ammonia. Glycine + Tetrahydrofolate + NAD+ <=> 5,10-Methylenetetrahydrofolate + Ammonia + CO2 + NADH + H+ (R01221, EC 1.4.1.27). Catalysed by dihydrolipoyl dehydrogenase: 144476989.
Acetate => Acetyl-CoA. ATP + Acetate + CoA <=> AMP + Diphosphate + Acetyl-CoA (R00235, EC 6.2.1.1). Catalysed by acetyl-CoA synthetase: Accoas (144473132).
Propanoyl-CoA => Propenoyl-CoA. Propanoyl-CoA + Oxygen <=> Propenoyl-CoA + Hydrogen peroxide (R12356, EC 1.3.3.6). Catalysed by acyl-CoA oxidase: 144467997.
3-Oxopropanoate => Acetyl-CoA. 3-Oxopropanoate + CoA + NAD+ <=> Acetyl-CoA + CO2 + NADH + H+ (R00705, EC 1.2.1.18, 1.2.1.27). Catalysed by malonate-semialdehyde dehydrogenase (acetylating) / methylmalonate-semialdehyde dehydrogenase: 144470006.
3-Oxopropanoate => Acetyl-CoA. 3-Oxopropanoate + CoA + NADP+ <=> Acetyl-CoA + CO2 + NADPH + H+ (R00706, EC 1.2.1.18). Catalysed by malonate-semialdehyde dehydrogenase (acetylating) / methylmalonate-semialdehyde dehydrogenase: 144470006.
Dihydrolipoylprotein => Lipoylprotein. Dihydrolipoylprotein + NAD+ <=> Lipoylprotein + NADH + H+ (R03815, EC 1.8.1.4). Catalysed by dihydrolipoyl dehydrogenase: 144476989.
D-Ribose 5-phosphate <=> 5-Phospho-alpha-D-ribose 1-diphosphate. ATP + D-Ribose 5-phosphate <=> AMP + 5-Phospho-alpha-D-ribose 1-diphosphate (R01049, EC 2.7.6.1). Catalysed by ribose-phosphate pyrophosphokinase: Prps (144472125).
2-Oxoglutarate <=> L-Glutamate. L-Glutamate + NADP+ + H2O <=> 2-Oxoglutarate + Ammonia + NADPH + H+ (R00248, EC 1.4.1.3). Catalysed by glutamate dehydrogenase (NAD(P)+): Gdh (144468497).
Pyruvate => Acetyl-CoA. Pyruvate + CoA + NAD+ <=> Acetyl-CoA + CO2 + NADH + H+ (R00209, EC 1.2.1.104). Catalysed by pyruvate dehydrogenase E1 component subunit beta: Pdhb (144475760); dihydrolipoyl dehydrogenase: 144476989.
Butanoyl-CoA => Crotonoyl-CoA. Butanoyl-CoA + FAD <=> FADH2 + Crotonoyl-CoA (R01175, EC 1.3.3.6). Catalysed by acyl-CoA oxidase: 144467997.
2-Oxoglutarate => Succinyl-CoA. 2-Oxoglutarate + CoA + NAD+ <=> Succinyl-CoA + CO2 + NADH + H+ (R08549, EC 1.2.1.105). Catalysed by 2-oxoglutarate dehydrogenase E1 component: Nc73ef; dihydrolipoyl dehydrogenase: 144476989.
L-Serine => Ammonia + Pyruvate. L-Serine <=> Pyruvate + Ammonia (R00220, EC 4.3.1.19). Catalysed by threonine dehydratase: Srr (144468750).
Formaldehyde => Formate. S-(Hydroxymethyl)glutathione + NAD+ <=> S-Formylglutathione + NADH + H+ (R06983, EC 1.1.1.284). Catalysed by S-(hydroxymethyl)glutathione dehydrogenase / alcohol dehydrogenase: Fdh (144469684).

Modules complete in this genome:
Citrate cycle, first carbon oxidation, oxaloacetate => 2-oxoglutarate (M00010)
PRPP biosynthesis, ribose-5P => PRPP (M00005)
Pentose phosphate pathway, oxidative phase, glucose-6P => ribulose-5P (M00006)
Pentose phosphate pathway, non-oxidative phase, fructose-6P => ribose-5P (M00007)
